Cardiolipin Biosynthesis CL(18:0/18:3(6Z,9Z,12Z)/22:0/22:0) (SMP0081458, PW082474)

Organism: Arabidopsis thaliana
Category: Metabolite Pathway / Metabolic

Summary
Cardiolipin (CL) is an important component of the inner mitochondrial membrane, and it is essential for the optimal function of numerous enzymes that are involved in mitochondrial energy metabolism (Wikipedia). Cardiolipin biosynthesis occurs mainly in the mitochondria. All membrane-localized enzymes are coloured dark green in the image. First, dihydroxyacetone phosphate (or glycerone phosphate) from glycolysis is used by the chloroplastic enzyme glycerol-3-phosphate dehydrogenase [NAD(+)] to synthesize sn-glycerol 3-phosphate. Second, the mitochondrial enzyme glycerol-3-phosphate acyltransferase esterifies an acyl-group to the sn-1 position of sn-glycerol 3-phosphate to form 1-acyl-sn-glycerol 3-phosphate (lysophosphatidic acid or LPA). Third, the enzyme 1-acyl-sn-glycerol-3-phosphate acyltransferase converts LPA into phosphatidic acid (PA or 1,2-diacyl-sn-glycerol 3-phosphate) by esterifying an acyl-group to the sn-2 position of the glycerol backbone. PA is then transferred to the inner mitochondrial membrane to continue cardiolipin synthesis. Fourth, magnesium-dependent phosphatidate cytidylyltransferase catalyzes the conversion of PA into CDP-diacylglycerol. Fifth, CDP-diacylglycerol--glycerol-3-phosphate 3-phosphatidyltransferase synthesizes phosphatidylglycerophosphate (PGP). Sixth, phosphatidylglycerophosphatase and protein-tyrosine phosphatase dephosphorylates PGP to form phosphatidylglycerol (PG). Last, cardiolipin synthase catalyzes the synthesis of cardiolipin by transferring a phosphatidyl group from a second CDP-diacylglycerol to PG. It requires a divalent metal cation cofactor.

Proteins
Cardiolipin synthase (CMP-forming), mitochondrial (CLS, Q93YW7); Phosphatidate cytidylyltransferase 1 (CDS1, O04928); 1-acyl-sn-glycerol-3-phosphate acyltransferase 3 (LPAT3, Q9SYC8); Putative dual specificity protein phosphatase DSP8 (AT2G35680, Q9ZQP1); glycerol-3-phosphate acyltransferase 1 (GPAT1, Q9SHJ5); CDP-diacylglycerol--glycerol-3-phosphate 3-phosphatidyltransferase 1, chloroplastic (PGP1, O80952); Glycerol-3-phosphate dehydrogenase [NAD(+)] 1, chloroplastic (DHAPRD, Q9SCX9)

Metabolites
CDP-DG(18:0/18:3(6Z,9Z,12Z)); CDP-DG(22:0/22:0); CL(18:0/18:3(6Z,9Z,12Z)/22:0/22:0); Coenzyme A; Cytidine monophosphate; Cytidine triphosphate; Dihydroxyacetone phosphate; Glycerol 3-phosphate; Hydrogen Ion; LPA(18:0/0:0); NAD; NADH; PA(18:0/18:3(6Z,9Z,12Z)); PG(18:0/18:3(6Z,9Z,12Z)); PGP(18:0/18:3(6Z,9Z,12Z)); Phosphate; Pyrophosphate; Stearoyl-CoA; Water; gamma-Linolenoyl-CoA

Reactions
1. NADH + Dihydroxyacetone phosphate + Hydrogen Ion => NAD + Glycerol 3-phosphate; catalyst: Glycerol-3-phosphate dehydrogenase [NAD(+)], chloroplastic (DHAPRD)
2. Stearoyl-CoA + Glycerol 3-phosphate => Coenzyme A + LPA(18:0/0:0); catalyst: glycerol-3-phosphate acyltransferase 1 (GPAT1)
3. LPA(18:0/0:0) + gamma-Linolenoyl-CoA => Coenzyme A + PA(18:0/18:3(6Z,9Z,12Z)); catalyst: 1-acyl-sn-glycerol-3-phosphate acyltransferase 3 (LPAT3)
4. Transport: PA(18:0/18:3(6Z,9Z,12Z)) [Mitochondrial Outer Membrane] => PA(18:0/18:3(6Z,9Z,12Z)) [Mitochondrial Inner Membrane]
5. PA(18:0/18:3(6Z,9Z,12Z)) + Cytidine triphosphate => CDP-DG(18:0/18:3(6Z,9Z,12Z)) + Pyrophosphate; catalyst: Phosphatidate cytidylyltransferase 1 (CDS1); EC 2.7.7.41
6. CDP-DG(18:0/18:3(6Z,9Z,12Z)) + Glycerol 3-phosphate => Cytidine monophosphate + PGP(18:0/18:3(6Z,9Z,12Z)); catalyst: CDP-diacylglycerol--glycerol-3-phosphate 3-phosphatidyltransferase 1, chloroplastic (PGP1); EC 2.7.8.5
7. Water + PGP(18:0/18:3(6Z,9Z,12Z)) => Phosphate + PG(18:0/18:3(6Z,9Z,12Z)); catalyst: Putative dual specificity protein phosphatase DSP8 (AT2G35680)
8. PG(18:0/18:3(6Z,9Z,12Z)) + CDP-DG(22:0/22:0) => Cytidine monophosphate + CL(18:0/18:3(6Z,9Z,12Z)/22:0/22:0); catalyst: Cardiolipin synthase (CMP-forming), mitochondrial (CLS)

Linked pathways
Glycolysis via Dihydroxyacetone phosphate

References
PMID 22409430, PMID 22303259, PMID 9628582, PMID 27862469, PMID 14593172, PMID 12897259, PMID 11130712, PMID 14993207, PMID 9085581, PMID 12068104, PMID 10617197